Fatty acid biosynthesis in an organism or community that the file does not name (part 1 of 2)
Subsystem of Automatically generated from KEGG database (eljungqvist/eciGEL), a genome-scale metabolic model of an organism or community that the file does not name. It holds 126 reactions and 14 genes.

1. Malonyl-CoA:[acyl-carrier-protein] S-malonyltransferase (R01626), EC 2.3.1.39, 2.3.1.85, 2.3.1.86, 2.3.1.-
   Malonyl-CoA + Acyl-carrier protein + 1.29438 prot_AKU27671.1 => CoA + Malonyl-[acyl-carrier protein]  (cytosol)
   Genes: IB49_16175
   Note: Included by getKEGGModelForOrganism (using HMMs)

2. Malonyl-CoA:[acyl-carrier-protein] S-malonyltransferase (reversible) (R01626_REV), EC 2.3.1.39, 2.3.1.85, 2.3.1.86, 2.3.1.-
   CoA + Malonyl-[acyl-carrier protein] + 1.82421 prot_AKU27671.1 => Malonyl-CoA + Acyl-carrier protein  (cytosol)
   Genes: IB49_16175
   Note: Included by getKEGGModelForOrganism (using HMMs)

3. Acyl-[acyl-carrier-protein]:malonyl-[acyl-carrier-protein] C-acyltransferase (decarboxylating) (reversible) (R04355_REV), EC 2.3.1.41, 2.3.1.85, 2.3.1.86, 2.3.1.179
   CO2 + Acyl-carrier protein + Acetoacetyl-[acp] + 0.0094814 prot_AKU27378.1 => H+ + Malonyl-[acyl-carrier protein] + Acetyl-[acyl-carrier protein]  (cytosol)
   Genes: IB49_14345
   Note: Included by getKEGGModelForOrganism (using HMMs)

4. Acyl-[acyl-carrier-protein]:malonyl-[acyl-carrier-protein] C-acyltransferase (decarboxylating) (R04355), EC 2.3.1.41, 2.3.1.85, 2.3.1.86, 2.3.1.179
   H+ + Malonyl-[acyl-carrier protein] + Acetyl-[acyl-carrier protein] + 0.0282135 prot_AKU27378.1 => CO2 + Acyl-carrier protein + Acetoacetyl-[acp]  (cytosol)
   Genes: IB49_14345
   Note: Included by getKEGGModelForOrganism (using HMMs)

5. dodecanoyl-[acyl-carrier-protein]:malonyl-[acyl-carrier-protein] C-acyltransferase (decarboxylating) (reversible) (R04726_REV), EC 2.3.1.41, 2.3.1.85, 2.3.1.86, 2.3.1.179
   CO2 + Acyl-carrier protein + 3-Oxotetradecanoyl-[acp] + 0.242607 prot_AKU27378.1 => H+ + Malonyl-[acyl-carrier protein] + Dodecanoyl-[acyl-carrier protein]  (cytosol)
   Genes: IB49_14345
   Note: Included by getKEGGModelForOrganism (using HMMs)

6. dodecanoyl-[acyl-carrier-protein]:malonyl-[acyl-carrier-protein] C-acyltransferase (decarboxylating) (R04726), EC 2.3.1.41, 2.3.1.85, 2.3.1.86, 2.3.1.179
   H+ + Malonyl-[acyl-carrier protein] + Dodecanoyl-[acyl-carrier protein] + 0.0414163 prot_AKU27378.1 => CO2 + Acyl-carrier protein + 3-Oxotetradecanoyl-[acp]  (cytosol)
   Genes: IB49_14345
   Note: Included by getKEGGModelForOrganism (using HMMs)

7. butyryl-[acyl-carrier protein]:malonyl-[acyl-carrier-protein] C-acyltransferase (decarboxylating) (reversible) (R04952_REV), EC 2.3.1.41, 2.3.1.85, 2.3.1.86, 2.3.1.179
   CO2 + Acyl-carrier protein + 3-Oxohexanoyl-[acp] + 0.0176952 prot_AKU27378.1 => H+ + Malonyl-[acyl-carrier protein] + Butyryl-[acp]  (cytosol)
   Genes: IB49_14345
   Note: Included by getKEGGModelForOrganism (using HMMs)

8. butyryl-[acyl-carrier protein]:malonyl-[acyl-carrier-protein] C-acyltransferase (decarboxylating) (R04952), EC 2.3.1.41, 2.3.1.85, 2.3.1.86, 2.3.1.179
   H+ + Malonyl-[acyl-carrier protein] + Butyryl-[acp] + 0.308204 prot_AKU27378.1 => CO2 + Acyl-carrier protein + 3-Oxohexanoyl-[acp]  (cytosol)
   Genes: IB49_14345
   Note: Included by getKEGGModelForOrganism (using HMMs)

9. hexanoyl-[acyl-carrier protein]:malonyl-[acyl-carrier-protein] C-acyltransferase (decarboxylating) (reversible) (R04957_REV), EC 2.3.1.41, 2.3.1.85, 2.3.1.86, 2.3.1.179
   CO2 + Acyl-carrier protein + 3-Oxooctanoyl-[acp] + 0.0165402 prot_AKU27378.1 => H+ + Malonyl-[acyl-carrier protein] + Hexanoyl-[acp]  (cytosol)
   Genes: IB49_14345
   Note: Included by getKEGGModelForOrganism (using HMMs)

10. hexanoyl-[acyl-carrier protein]:malonyl-[acyl-carrier-protein] C-acyltransferase (decarboxylating) (R04957), EC 2.3.1.41, 2.3.1.85, 2.3.1.86, 2.3.1.179
   H+ + Malonyl-[acyl-carrier protein] + Hexanoyl-[acp] + 0.14323 prot_AKU27378.1 => CO2 + Acyl-carrier protein + 3-Oxooctanoyl-[acp]  (cytosol)
   Genes: IB49_14345
   Note: Included by getKEGGModelForOrganism (using HMMs)

11. Octanoyl-[acyl-carrier protein]:malonyl-[acyl-carrier-protein] C-acyltransferase (decarboxylating) (reversible) (R04960_REV), EC 2.3.1.41, 2.3.1.85, 2.3.1.86, 2.3.1.179
   CO2 + Acyl-carrier protein + 3-Oxodecanoyl-[acp] + 0.0463821 prot_AKU27378.1 => H+ + Malonyl-[acyl-carrier protein] + Octanoyl-[acp]  (cytosol)
   Genes: IB49_14345
   Note: Included by getKEGGModelForOrganism (using HMMs)

12. Octanoyl-[acyl-carrier protein]:malonyl-[acyl-carrier-protein] C-acyltransferase (decarboxylating) (R04960), EC 2.3.1.41, 2.3.1.85, 2.3.1.86, 2.3.1.179
   H+ + Malonyl-[acyl-carrier protein] + Octanoyl-[acp] + 0.149672 prot_AKU27378.1 => CO2 + Acyl-carrier protein + 3-Oxodecanoyl-[acp]  (cytosol)
   Genes: IB49_14345
   Note: Included by getKEGGModelForOrganism (using HMMs)

13. Decanoyl-[acyl-carrier protein]:malonyl-[acyl-carrier-protein] C-acyltransferase (decarboxylating) (reversible) (R04963_REV), EC 2.3.1.41, 2.3.1.85, 2.3.1.86, 2.3.1.179
   CO2 + Acyl-carrier protein + 3-Oxododecanoyl-[acp] + 0.179164 prot_AKU27378.1 => H+ + Malonyl-[acyl-carrier protein] + Decanoyl-[acp]  (cytosol)
   Genes: IB49_14345
   Note: Included by getKEGGModelForOrganism (using HMMs)

14. Decanoyl-[acyl-carrier protein]:malonyl-[acyl-carrier-protein] C-acyltransferase (decarboxylating) (R04963), EC 2.3.1.41, 2.3.1.85, 2.3.1.86, 2.3.1.179
   H+ + Malonyl-[acyl-carrier protein] + Decanoyl-[acp] + 0.307699 prot_AKU27378.1 => CO2 + Acyl-carrier protein + 3-Oxododecanoyl-[acp]  (cytosol)
   Genes: IB49_14345
   Note: Included by getKEGGModelForOrganism (using HMMs)

15. Tetradecanoyl-[acyl-carrier protein]:malonyl-[acyl-carrier-protein] C-acyltransferase (decarboxylating) (reversible) (R04968_REV), EC 2.3.1.41, 2.3.1.85, 2.3.1.86, 2.3.1.179
   CO2 + Acyl-carrier protein + 3-Oxohexadecanoyl-[acp] + 0.00717632 prot_AKU27378.1 => H+ + Malonyl-[acyl-carrier protein] + Tetradecanoyl-[acp]  (cytosol)
   Genes: IB49_14345
   Note: Included by getKEGGModelForOrganism (using HMMs)

16. Tetradecanoyl-[acyl-carrier protein]:malonyl-[acyl-carrier-protein] C-acyltransferase (decarboxylating) (R04968), EC 2.3.1.41, 2.3.1.85, 2.3.1.86, 2.3.1.179
   H+ + Malonyl-[acyl-carrier protein] + Tetradecanoyl-[acp] + 0.118995 prot_AKU27378.1 => CO2 + Acyl-carrier protein + 3-Oxohexadecanoyl-[acp]  (cytosol)
   Genes: IB49_14345
   Note: Included by getKEGGModelForOrganism (using HMMs)

17. (3R)-3-hydroxypalmitoyl-[acyl-carrier-protein]:NADP+ oxidoreductase (reversible) (R04543_REV_EXP_1), EC 1.1.1.100, 1.1.1.-, 2.3.1.85, 2.3.1.86
   NADPH + H+ + 3-Oxohexadecanoyl-[acp] + 0.00661633 prot_AKU27672.1 => NADP+ + (3R)-3-Hydroxypalmitoyl-[acyl-carrier protein]  (cytosol)
   Genes: IB49_16180
   Note: Included by getKEGGModelForOrganism (using HMMs)

18. (3R)-3-hydroxypalmitoyl-[acyl-carrier-protein]:NADP+ oxidoreductase (R04543_EXP_1), EC 1.1.1.100, 1.1.1.-, 2.3.1.85, 2.3.1.86
   NADP+ + (3R)-3-Hydroxypalmitoyl-[acyl-carrier protein] + 0.16774 prot_AKU27672.1 => NADPH + H+ + 3-Oxohexadecanoyl-[acp]  (cytosol)
   Genes: IB49_16180
   Note: Included by getKEGGModelForOrganism (using HMMs)

19. (3R)-3-hydroxypalmitoyl-[acyl-carrier-protein]:NADP+ oxidoreductase (reversible) (R04543_REV_EXP_2), EC 1.1.1.100, 1.1.1.-, 2.3.1.85, 2.3.1.86
   NADPH + H+ + 3-Oxohexadecanoyl-[acp] + 0.128859 prot_AKU26049.1 => NADP+ + (3R)-3-Hydroxypalmitoyl-[acyl-carrier protein]  (cytosol)
   Genes: IB49_05650
   Note: Included by getKEGGModelForOrganism (using HMMs)

20. (3R)-3-hydroxypalmitoyl-[acyl-carrier-protein]:NADP+ oxidoreductase (R04543_EXP_2), EC 1.1.1.100, 1.1.1.-, 2.3.1.85, 2.3.1.86
   NADP+ + (3R)-3-Hydroxypalmitoyl-[acyl-carrier protein] + 0.0954932 prot_AKU26049.1 => NADPH + H+ + 3-Oxohexadecanoyl-[acp]  (cytosol)
   Genes: IB49_05650
   Note: Included by getKEGGModelForOrganism (using HMMs)

21. (3R)-3-hydroxypalmitoyl-[acyl-carrier-protein]:NADP+ oxidoreductase (reversible) (R04543_REV_EXP_3), EC 1.1.1.100, 1.1.1.-, 2.3.1.85, 2.3.1.86
   NADPH + H+ + 3-Oxohexadecanoyl-[acp] + 0.0624214 prot_AKU26063.1 => NADP+ + (3R)-3-Hydroxypalmitoyl-[acyl-carrier protein]  (cytosol)
   Genes: IB49_05745
   Note: Included by getKEGGModelForOrganism (using HMMs)

22. (3R)-3-hydroxypalmitoyl-[acyl-carrier-protein]:NADP+ oxidoreductase (R04543_EXP_3), EC 1.1.1.100, 1.1.1.-, 2.3.1.85, 2.3.1.86
   NADP+ + (3R)-3-Hydroxypalmitoyl-[acyl-carrier protein] + 0.222759 prot_AKU26063.1 => NADPH + H+ + 3-Oxohexadecanoyl-[acp]  (cytosol)
   Genes: IB49_05745
   Note: Included by getKEGGModelForOrganism (using HMMs)

23. (3R)-3-hydroxypalmitoyl-[acyl-carrier-protein] hydro-lyase (R04544), EC 2.3.1.85, 2.3.1.86, 2.3.1.-, 4.2.1.59
   (3R)-3-Hydroxypalmitoyl-[acyl-carrier protein] + 0.0216843 prot_AKU26590.1 => H2O + trans-Hexadec-2-enoyl-[acp]  (cytosol)
   Genes: IB49_09195
   Note: Included by getKEGGModelForOrganism (using HMMs)

24. (3R)-3-hydroxypalmitoyl-[acyl-carrier-protein] hydro-lyase (reversible) (R04544_REV), EC 2.3.1.85, 2.3.1.86, 2.3.1.-, 4.2.1.59
   H2O + trans-Hexadec-2-enoyl-[acp] + 0.103085 prot_AKU26590.1 => (3R)-3-Hydroxypalmitoyl-[acyl-carrier protein]  (cytosol)
   Genes: IB49_09195
   Note: Included by getKEGGModelForOrganism (using HMMs)

25. hexadecanoyl-[acp]:NADP+ trans-2-oxidoreductase (reversible) (R04970_REV_EXP_1), EC 1.3.1.10, 1.3.1.39, 1.3.1.104, 1.3.1.-
   NADPH + H+ + trans-Hexadec-2-enoyl-[acp] + 0.132349 prot_AKU27169.1 => NADP+ + Hexadecanoyl-[acp]  (cytosol)
   Genes: IB49_12935
   Note: Included by getKEGGModelForOrganism (using HMMs)

26. Oleoyl-[acyl-carrier-protein] hydrolase (R01706_EXP_1)
   H2O + Hexadecanoyl-[acp] + 0.0554947 prot_AKU25275.1 => H+ + Acyl-carrier protein + Hexadecanoic acid  (cytosol)
   Genes: IB49_00680

27. Oleoyl-[acyl-carrier-protein] hydrolase (R01706_EXP_2)
   H2O + Hexadecanoyl-[acp] + 0.00660046 prot_AKU25364.1 => H+ + Acyl-carrier protein + Hexadecanoic acid  (cytosol)
   Genes: IB49_01350

28. Oleoyl-[acyl-carrier-protein] hydrolase (R01706_EXP_3)
   H2O + Hexadecanoyl-[acp] + 0.243469 prot_AKU27963.1 => H+ + Acyl-carrier protein + Hexadecanoic acid  (cytosol)
   Genes: IB49_18150

29. hexadecanoyl-[acp]:NADP+ trans-2-oxidoreductase (R04970_EXP_1), EC 1.3.1.10, 1.3.1.39, 1.3.1.104, 1.3.1.-
   NADP+ + Hexadecanoyl-[acp] + 0.0377136 prot_AKU27169.1 => NADPH + H+ + trans-Hexadec-2-enoyl-[acp]  (cytosol)
   Genes: IB49_12935
   Note: Included by getKEGGModelForOrganism (using HMMs)

30. hexadecanoyl-[acp]:NADP+ trans-2-oxidoreductase (reversible) (R04970_REV_EXP_2), EC 1.3.1.10, 1.3.1.39, 1.3.1.104, 1.3.1.-
   NADPH + H+ + trans-Hexadec-2-enoyl-[acp] + 0.0266349 prot_AKU27405.1 => NADP+ + Hexadecanoyl-[acp]  (cytosol)
   Genes: IB49_14495
   Note: Included by getKEGGModelForOrganism (using HMMs)

31. hexadecanoyl-[acp]:NADP+ trans-2-oxidoreductase (R04970_EXP_2), EC 1.3.1.10, 1.3.1.39, 1.3.1.104, 1.3.1.-
   NADP+ + Hexadecanoyl-[acp] + 0.0065323 prot_AKU27405.1 => NADPH + H+ + trans-Hexadec-2-enoyl-[acp]  (cytosol)
   Genes: IB49_14495
   Note: Included by getKEGGModelForOrganism (using HMMs)

32. 3oxoacyl-acp synthase (c18:0) (R07762), EC 2.3.1.41, 2.3.1.179, 2.3.1.199, 2.3.1.-
   H+ + Malonyl-[acyl-carrier protein] + Hexadecanoyl-[acp] + 0.0173202 prot_AKU27378.1 => CO2 + Acyl-carrier protein + 3-Oxostearoyl-[acp]  (cytosol)
   Genes: IB49_14345
   Note: Included by getKEGGModelForOrganism (using HMMs)

33. 3oxoacyl-acp reductase (c18:0) (R07763_EXP_1), EC 1.1.1.100, 2.3.1.-
   NADPH + H+ + 3-Oxostearoyl-[acp] + 0.0639801 prot_AKU27672.1 => NADP+ + (R)-3-Hydroxyoctadecanoyl-[acp]  (cytosol)
   Genes: IB49_16180
   Note: Included by getKEGGModelForOrganism (using HMMs)

34. (reversible) (R07763_REV_EXP_1), EC 1.1.1.100, 2.3.1.-
   NADP+ + (R)-3-Hydroxyoctadecanoyl-[acp] + 0.15756 prot_AKU27672.1 => NADPH + H+ + 3-Oxostearoyl-[acp]  (cytosol)
   Genes: IB49_16180
   Note: Included by getKEGGModelForOrganism (using HMMs)

35. 3oxoacyl-acp reductase (c18:0) (R07763_EXP_2), EC 1.1.1.100, 2.3.1.-
   NADPH + H+ + 3-Oxostearoyl-[acp] + 0.0317381 prot_AKU26049.1 => NADP+ + (R)-3-Hydroxyoctadecanoyl-[acp]  (cytosol)
   Genes: IB49_05650
   Note: Included by getKEGGModelForOrganism (using HMMs)

36. (reversible) (R07763_REV_EXP_2), EC 1.1.1.100, 2.3.1.-
   NADP+ + (R)-3-Hydroxyoctadecanoyl-[acp] + 0.000242839 prot_AKU26049.1 => NADPH + H+ + 3-Oxostearoyl-[acp]  (cytosol)
   Genes: IB49_05650
   Note: Included by getKEGGModelForOrganism (using HMMs)

37. 3oxoacyl-acp reductase (c18:0) (R07763_EXP_3), EC 1.1.1.100, 2.3.1.-
   NADPH + H+ + 3-Oxostearoyl-[acp] + 2.4566e-06 prot_AKU26063.1 => NADP+ + (R)-3-Hydroxyoctadecanoyl-[acp]  (cytosol)
   Genes: IB49_05745
   Note: Included by getKEGGModelForOrganism (using HMMs)

38. (reversible) (R07763_REV_EXP_3), EC 1.1.1.100, 2.3.1.-
   NADP+ + (R)-3-Hydroxyoctadecanoyl-[acp] + 0.0895361 prot_AKU26063.1 => NADPH + H+ + 3-Oxostearoyl-[acp]  (cytosol)
   Genes: IB49_05745
   Note: Included by getKEGGModelForOrganism (using HMMs)

39. 3hydroxyacyl-acp dehydratase (c18:0) (R07764), EC 2.3.1.-, 4.2.1.-
   (R)-3-Hydroxyoctadecanoyl-[acp] + 0.165351 prot_AKU26590.1 => H2O + (2E)-Octadecenoyl-[acp]  (cytosol)
   Genes: IB49_09195
   Note: Included by getKEGGModelForOrganism (using HMMs)

40. (reversible) (R07764_REV), EC 2.3.1.-, 4.2.1.-
   H2O + (2E)-Octadecenoyl-[acp] + 0.0361869 prot_AKU26590.1 => (R)-3-Hydroxyoctadecanoyl-[acp]  (cytosol)
   Genes: IB49_09195
   Note: Included by getKEGGModelForOrganism (using HMMs)

41. octadecanoyl-[acp]:NAD+ trans-2-oxidoreductase (R07765_EXP_1), EC 1.3.1.9, 1.3.1.-, 2.3.1.-
   NADH + H+ + (2E)-Octadecenoyl-[acp] + 0.0451992 prot_AKU27405.1 => NAD+ + Octadecanoyl-[acyl-carrier protein]  (cytosol)
   Genes: IB49_14495
   Note: Included by getKEGGModelForOrganism (using HMMs)

42. octadecanoyl-[acp]:NAD+ trans-2-oxidoreductase (reversible) (R07765_REV_EXP_1), EC 1.3.1.9, 1.3.1.-, 2.3.1.-
   NAD+ + Octadecanoyl-[acyl-carrier protein] + 0.0413853 prot_AKU27405.1 => NADH + H+ + (2E)-Octadecenoyl-[acp]  (cytosol)
   Genes: IB49_14495
   Note: Included by getKEGGModelForOrganism (using HMMs)

43. octadecanoyl-[acp]:NAD+ trans-2-oxidoreductase (R07765_EXP_2), EC 1.3.1.9, 1.3.1.-, 2.3.1.-
   NADH + H+ + (2E)-Octadecenoyl-[acp] + 0.327383 prot_AKU25365.1 => NAD+ + Octadecanoyl-[acyl-carrier protein]  (cytosol)
   Genes: IB49_01360
   Note: Included by getKEGGModelForOrganism (using HMMs)

44. octadecanoyl-[acp]:NAD+ trans-2-oxidoreductase (reversible) (R07765_REV_EXP_2), EC 1.3.1.9, 1.3.1.-, 2.3.1.-
   NAD+ + Octadecanoyl-[acyl-carrier protein] + 0.0296007 prot_AKU25365.1 => NADH + H+ + (2E)-Octadecenoyl-[acp]  (cytosol)
   Genes: IB49_01360
   Note: Included by getKEGGModelForOrganism (using HMMs)

45. fatty-acyl-ACP hydrolase (R08163_EXP_1)
   H2O + Octadecanoyl-[acyl-carrier protein] + 0.0183119 prot_AKU25275.1 => Acyl-carrier protein + ocdca  (cytosol)
   Genes: IB49_00680

46. fatty-acyl-ACP hydrolase (R08163_EXP_2)
   H2O + Octadecanoyl-[acyl-carrier protein] + 0.0683046 prot_AKU25364.1 => Acyl-carrier protein + ocdca  (cytosol)
   Genes: IB49_01350

47. fatty-acyl-ACP hydrolase (R08163_EXP_3)
   H2O + Octadecanoyl-[acyl-carrier protein] + 0.31668 prot_AKU27963.1 => Acyl-carrier protein + ocdca  (cytosol)
   Genes: IB49_18150

48. acetyl-CoA:malonyl-[acyl-carrier protein] C-acetyltransferase (decarboxylating) (R10707), EC 2.3.1.180
   Acetyl-CoA + H+ + Malonyl-[acyl-carrier protein] + 0.812921 prot_AKU27377.1 => CoA + CO2 + Acetoacetyl-[acp]  (cytosol)
   Genes: IB49_14340
   Note: Included by getKEGGModelForOrganism (using HMMs)

49. (3R)-3-hydroxybutanoyl-[acyl-carrier protein]:NADP+ oxidoreductase (reversible) (R04533_REV_EXP_1), EC 1.1.1.100, 1.1.1.-, 2.3.1.85, 2.3.1.86
   NADPH + 2 H+ + Acetoacetyl-[acp] + 0.0408163 prot_AKU27672.1 => NADP+ + (3R)-3-Hydroxybutanoyl-[acyl-carrier protein]  (cytosol)
   Genes: IB49_16180
   Note: Included by getKEGGModelForOrganism (using HMMs)

50. (3R)-3-hydroxybutanoyl-[acyl-carrier-protein] hydro-lyase (R04428), EC 2.3.1.85, 2.3.1.86, 2.3.1.-, 4.2.1.59
   (3R)-3-Hydroxybutanoyl-[acyl-carrier protein] + 0.0923194 prot_AKU26590.1 => H2O + But-2-enoyl-[acyl-carrier protein]  (cytosol)
   Genes: IB49_09195
   Note: Included by getKEGGModelForOrganism (using HMMs)

51. (3R)-3-hydroxybutanoyl-[acyl-carrier-protein] hydro-lyase (reversible) (R04428_REV), EC 2.3.1.85, 2.3.1.86, 2.3.1.-, 4.2.1.59
   H2O + But-2-enoyl-[acyl-carrier protein] + 0.00183005 prot_AKU26590.1 => (3R)-3-Hydroxybutanoyl-[acyl-carrier protein]  (cytosol)
   Genes: IB49_09195
   Note: Included by getKEGGModelForOrganism (using HMMs)

52. (3R)-3-hydroxybutanoyl-[acyl-carrier protein]:NADP+ oxidoreductase (R04533_EXP_1), EC 1.1.1.100, 1.1.1.-, 2.3.1.85, 2.3.1.86
   NADP+ + (3R)-3-Hydroxybutanoyl-[acyl-carrier protein] + 0.00317908 prot_AKU27672.1 => NADPH + 2 H+ + Acetoacetyl-[acp]  (cytosol)
   Genes: IB49_16180
   Note: Included by getKEGGModelForOrganism (using HMMs)

53. (3R)-3-hydroxybutanoyl-[acyl-carrier protein]:NADP+ oxidoreductase (reversible) (R04533_REV_EXP_2), EC 1.1.1.100, 1.1.1.-, 2.3.1.85, 2.3.1.86
   NADPH + 2 H+ + Acetoacetyl-[acp] + 0.00358432 prot_AKU26049.1 => NADP+ + (3R)-3-Hydroxybutanoyl-[acyl-carrier protein]  (cytosol)
   Genes: IB49_05650
   Note: Included by getKEGGModelForOrganism (using HMMs)

54. (3R)-3-hydroxybutanoyl-[acyl-carrier protein]:NADP+ oxidoreductase (R04533_EXP_2), EC 1.1.1.100, 1.1.1.-, 2.3.1.85, 2.3.1.86
   NADP+ + (3R)-3-Hydroxybutanoyl-[acyl-carrier protein] + 0.0477803 prot_AKU26049.1 => NADPH + 2 H+ + Acetoacetyl-[acp]  (cytosol)
   Genes: IB49_05650
   Note: Included by getKEGGModelForOrganism (using HMMs)

55. (3R)-3-hydroxybutanoyl-[acyl-carrier protein]:NADP+ oxidoreductase (reversible) (R04533_REV_EXP_3), EC 1.1.1.100, 1.1.1.-, 2.3.1.85, 2.3.1.86
   NADPH + 2 H+ + Acetoacetyl-[acp] + 0.0939535 prot_AKU26063.1 => NADP+ + (3R)-3-Hydroxybutanoyl-[acyl-carrier protein]  (cytosol)
   Genes: IB49_05745
   Note: Included by getKEGGModelForOrganism (using HMMs)

56. (3R)-3-hydroxybutanoyl-[acyl-carrier protein]:NADP+ oxidoreductase (R04533_EXP_3), EC 1.1.1.100, 1.1.1.-, 2.3.1.85, 2.3.1.86
   NADP+ + (3R)-3-Hydroxybutanoyl-[acyl-carrier protein] + 0.0636996 prot_AKU26063.1 => NADPH + 2 H+ + Acetoacetyl-[acp]  (cytosol)
   Genes: IB49_05745
   Note: Included by getKEGGModelForOrganism (using HMMs)

57. acetyl-CoA:malonyl-[acyl-carrier protein] C-acetyltransferase (decarboxylating) (reversible) (R10707_REV), EC 2.3.1.180
   CoA + CO2 + Acetoacetyl-[acp] + 1.02714 prot_AKU27377.1 => Acetyl-CoA + H+ + Malonyl-[acyl-carrier protein]  (cytosol)
   Genes: IB49_14340
   Note: Included by getKEGGModelForOrganism (using HMMs)

58. butyryl-[acp]:NADP+ trans-2-oxidoreductase (reversible) (R04430_REV_EXP_1), EC 1.3.1.10, 1.3.1.39, 1.3.1.104, 1.3.1.-
   NADPH + But-2-enoyl-[acyl-carrier protein] + 0.0465595 prot_AKU27169.1 => NADP+ + Butyryl-[acp]  (cytosol)
   Genes: IB49_12935
   Note: Included by getKEGGModelForOrganism (using HMMs)

59. butyryl-[acp]:NADP+ trans-2-oxidoreductase (R04430_EXP_1), EC 1.3.1.10, 1.3.1.39, 1.3.1.104, 1.3.1.-
   NADP+ + Butyryl-[acp] + 0.0948259 prot_AKU27169.1 => NADPH + But-2-enoyl-[acyl-carrier protein]  (cytosol)
   Genes: IB49_12935
   Note: Included by getKEGGModelForOrganism (using HMMs)

60. butyryl-[acp]:NADP+ trans-2-oxidoreductase (reversible) (R04430_REV_EXP_2), EC 1.3.1.10, 1.3.1.39, 1.3.1.104, 1.3.1.-
   NADPH + But-2-enoyl-[acyl-carrier protein] + 0.28938 prot_AKU27405.1 => NADP+ + Butyryl-[acp]  (cytosol)
   Genes: IB49_14495
   Note: Included by getKEGGModelForOrganism (using HMMs)

61. butyryl-[acp]:NADP+ trans-2-oxidoreductase (R04430_EXP_2), EC 1.3.1.10, 1.3.1.39, 1.3.1.104, 1.3.1.-
   NADP+ + Butyryl-[acp] + 0.237139 prot_AKU27405.1 => NADPH + But-2-enoyl-[acyl-carrier protein]  (cytosol)
   Genes: IB49_14495
   Note: Included by getKEGGModelForOrganism (using HMMs)

62. tetradecanoyl-[acp]:NADP+ trans-2-oxidoreductase (R04967_EXP_1), EC 1.3.1.10, 1.3.1.39, 1.3.1.104, 1.3.1.-
   NADP+ + Tetradecanoyl-[acp] + 0.0079472 prot_AKU27169.1 => NADPH + H+ + trans-Tetradec-2-enoyl-[acp]  (cytosol)
   Genes: IB49_12935
   Note: Included by getKEGGModelForOrganism (using HMMs)

63. (3R)-3-hydroxytetradecanoyl-[acyl-carrier-protein] hydro-lyase (reversible) (R04568_REV), EC 2.3.1.85, 2.3.1.86, 2.3.1.-, 4.2.1.59
   H2O + H+ + trans-Tetradec-2-enoyl-[acp] + 0.208157 prot_AKU26590.1 => (3R)-3-Hydroxytetradecanoyl-[acyl-carrier protein]  (cytosol)
   Genes: IB49_09195
   Note: Included by getKEGGModelForOrganism (using HMMs)